AGORA2 Lactobacillus paracasei subsp paracasei Lpp74: Benzoate degradation
Organism: Lactobacillus paracasei subsp paracasei Lpp74
4 reactions and 8 genes.
Reactions are grouped by the subsystem they have in other AGORA2 strains.

- 2-Hydroxymuconate ⇌ 4-Oxalocrotonate in the cytoplasm. 4-oxalocrotonate tautomerase (EC 5.3.2.6), encoded by LPP74_RS02755 or WP_003579232.1.
- Water + proton + 4-Oxalocrotonate ⇌ 4-Hydroxy-2-oxopentanoate + Carbon dioxide in the cytoplasm. 4-Oxalocrotonate decarboxylase, encoded by WP_003581415.1.
- 2-Carboxy-2,5-dihydro-5-oxofuran-2-acetate + proton → 5-Oxo-4,5-dihydrofuran-2-acetate + Carbon dioxide in the cytoplasm. 4-carboxymuconolactone decarboxylase (EC 4.1.1.44), encoded by LPP74_RS01130 or LPP74_RS03565 or WP_003565067.1 or LPP74_RS03570 or WP_003577289.1.
- 2-Polyprenylphenol + Carbon dioxide ⇌ 4-Hydroxy-3-polyprenylbenzoate + proton in the cytoplasm. 4-hydroxy-3-polyprenylbenzoate carboxy-lyase, encoded by WP_003581415.1.